One subsystem of EMBL GEMs Acidobacterium capsulatum ATCC 51196, a genome-scale metabolic model of Acidobacterium capsulatum ATCC 51196: 18 reactions and 23 genes.
The model file names no subsystems; reactions are grouped by the subsystem or pathway that their identifiers have in BiGG, VMH, KEGG or MetaCyc, so a group may be only a fragment of its pathway.

- D-Erythrose 4-phosphate + H2O + Phosphoenolpyruvate -> 2-Dehydro-3-deoxy-D-arabino-heptonate 7-phosphate + Phosphate in the cytosol. 3-deoxy-D-arabino-heptulosonate 7-phosphate synthetase (EC 2.5.1.54), encoded by WP_015896417.1 or WP_015896887.1 or WP_015897815.1.
- 2-Dehydro-3-deoxy-D-arabino-heptonate 7-phosphate -> 3-Dehydroquinate + Phosphate in the cytosol. 3-dehydroquinate synthase (EC 4.2.3.4), encoded by WP_015898181.1.
- 3-Dehydroquinate -> 3-Dehydroshikimate + H2O in the cytosol. 3-dehydroquinate dehydratase, irreversible (EC 4.2.1.10), no gene assigned.
- 3-Dehydroshikimate + H+ + NADPH <-> NADP+ + Shikimate in the cytosol. Shikimate dehydrogenase (EC 1.1.1.282), no gene assigned.
- ATP + Shikimate -> ADP + H+ + Shikimate 5-phosphate in the cytosol. Shikimate kinase (EC 2.7.1.71), encoded by WP_083770509.1.
- Phosphoenolpyruvate + Shikimate 5-phosphate <-> 5-O-(1-Carboxyvinyl)-3-phosphoshikimate + Phosphate in the cytosol. 3-phosphoshikimate 1-carboxyvinyltransferase (EC 2.5.1.19), encoded by WP_012680563.1 or WP_015896886.1.
- 5-O-(1-Carboxyvinyl)-3-phosphoshikimate -> Chorismate + Phosphate in the cytosol. Chorismate synthase (EC 4.2.3.5), encoded by WP_015898173.1.
- Chorismate + L-Glutamine -> Anthranilate + L-Glutamate + H+ + Pyruvate in the cytosol. Anthranilate synthase (EC 4.1.3.27), encoded by WP_015897270.1 or WP_015897936.1 or (WP_015897936.1 and WP_015897939.1).
- Anthranilate + 5-Phospho-alpha-D-ribose 1-diphosphate -> Diphosphate + N-(5-Phospho-D-ribosyl)anthranilate in the cytosol. Anthranilate phosphoribosyltransferase (EC 2.4.2.18), encoded by WP_015897666.1 or WP_015897936.1.
- N-(5-Phospho-D-ribosyl)anthranilate -> 1-(2-Carboxyphenylamino)-1-deoxy-D-ribulose 5-phosphate in the cytosol. Phosphoribosylanthranilate isomerase (irreversible) (EC 5.3.1.24), encoded by WP_015896891.1.
- 1-(2-Carboxyphenylamino)-1-deoxy-D-ribulose 5-phosphate + H+ -> C'-(3-Indolyl)-glycerol 3-phosphate + CO2 + H2O in the cytosol. Indole-3-glycerol-phosphate synthase (EC 4.1.1.48), encoded by WP_015896892.1.
- C'-(3-Indolyl)-glycerol 3-phosphate + L-Serine -> Glyceraldehyde 3-phosphate + H2O + L-Tryptophan in the cytosol. Tryptophan synthase (indoleglycerol phosphate) (EC 4.2.1.20), encoded by WP_015896889.1 or (WP_015896889.1 and WP_015896890.1).
- 2-Oxoglutarate + L-Phenylalanine <-> L-Glutamate + Phenylpyruvate in the cytosol. Phenylalanine transaminase (EC 2.6.1.9), encoded by WP_015897424.1 or WP_015897429.1 or WP_015897555.1 or WP_015898342.1 or WP_052294857.1.
- 2-Oxoglutarate + L-Tyrosine <-> 3-(4-Hydroxyphenyl)pyruvate + L-Glutamate in the cytosol. Tyrosine transaminase (EC 2.6.1.1, 2.6.1.5, 2.6.1.57), encoded by WP_015897424.1 or WP_015897429.1 or WP_015898342.1.
- Chorismate -> Prephenate in the cytosol. Chorismate mutase (EC 5.4.99.5), encoded by WP_015895793.1 or WP_015896887.1 or WP_015896888.1.
- NAD+ + Prephenate -> 3-(4-Hydroxyphenyl)pyruvate + CO2 + NADH in the cytosol. Prephenate dehydrogenase (EC 1.3.1.12), encoded by WP_015896886.1.
- H+ + Prephenate -> CO2 + H2O + Phenylpyruvate in the cytosol. Prephenate dehydratase (EC 4.2.1.91), encoded by WP_015895793.1 or WP_015896888.1.
- Indole + L-Serine -> H2O + L-Tryptophan in the cytosol. Tryptophan synthase (indole) (EC 4.2.1.20), encoded by WP_015896890.1.

Subsystem: Tyrosine, Tryptophan, and Phenylalanine Metabolism